phaeogem Ectocarpus sp6 SP: 1-butanol autotrophic biosynthesis (engineered)
Organism: Ectocarpus
5 reactions and 37 genes.

1. 2-Phospho-D-glycerate hydro-lyase (2PGADEHYDRAT-RXN)
   2-phospho-D-glycerate <-> phosphoenolpyruvate + H2O  (cytosol)
   Genes: (Ecto_sp6_S_contig3_9117_1) or (Ecto_sp6_S_contig157_4334_1 and Ecto_sp6_S_contig237_7324_1) or (Ecto_sp6_S_contig13_2699_1)

2. ATP:pyruvate O2-phosphotransferase (PEPDEPHOS-RXN)
   H+ + phosphoenolpyruvate + ADP -> pyruvate + ATP  (cytosol)
   Genes: (Ecto_sp6_S_contig22_6929_1) or (Ecto_sp6_S_contig13_2702_1) or (Ecto_sp6_S_contig12_2033_1) or (Ecto_sp6_S_contig33_9892_1) or (Ecto_sp6_S_contig33_9891_1)

3. pyruvate dehydrogenase (NAD+) (PYRUVDEH-RXN)
   pyruvate + NAD+ + coenzyme A -> acetyl-CoA + CO2 + NADH  (cytosol)
   Genes: (Ecto_sp6_S_contig83_17537_1) or (Ecto_sp6_S_contig143_3766_1) or (Ecto_sp6_S_contig50_13440_1) or (Ecto_sp6_S_contig14_3559_1)

4. 2-Phospho-D-glycerate 2,3-phosphomutase (3PGAREARR-RXN)
   2-phospho-D-glycerate <-> 3-phospho-D-glycerate  (cytosol)
   Genes: (Ecto_sp6_S_contig51_13561_1) or (Ecto_sp6_S_contig16_4455_1) or (Ecto_sp6_S_contig28_8463_1) or (Ecto_sp6_S_contig48_12942_1) or (Ecto_sp6_S_contig41_11931_1) or (Ecto_sp6_S_contig14_3541_1) or (Ecto_sp6_S_contig42_12062_1) or (Ecto_sp6_S_contig40_11815_1) or (Ecto_sp6_S_contig123_2365_1) or (Ecto_sp6_S_contig61_14999_1) or (Ecto_sp6_S_contig14_3540_1) or (Ecto_sp6_S_contig115_1694_1)

5. ATP:3-phospho-D-glycerate 1-phosphotransferase (PHOSGLYPHOS-RXN)
   3-phospho-D-glycerate + ATP <-> 3-phospho-D-glyceroyl phosphate + ADP  (cytosol)
   Genes: (Ecto_sp6_S_contig85_17681_1) or (Ecto_sp6_S_contig7_16045_1) or (Ecto_sp6_S_contig46_12717_1) or (Ecto_sp6_S_contig9_18250_1) or (Ecto_sp6_S_contig21_6532_1) or (Ecto_sp6_S_contig39_11115_1) or (Ecto_sp6_S_contig263_8068_1 and Ecto_sp6_S_contig3_8855_1) or (Ecto_sp6_S_contig20_6305_1) or (Ecto_sp6_S_contig88_17865_1) or (Ecto_sp6_S_contig20_6305_1 and Ecto_sp6_S_contig20_6304_1) or (Ecto_sp6_S_contig46_12717_1 and Ecto_sp6_S_contig7_16045_1) or (Ecto_sp6_S_contig88_17866_1 and Ecto_sp6_S_contig88_17865_1) or (Ecto_sp6_S_contig88_17866_1) or (Ecto_sp6_S_contig20_6304_1 and Ecto_sp6_S_contig20_6305_1 and Ecto_sp6_S_contig85_17681_1)

Genes: Ecto_sp6_S_contig3_9117_1, Ecto_sp6_S_contig157_4334_1, Ecto_sp6_S_contig237_7324_1, Ecto_sp6_S_contig13_2699_1, Ecto_sp6_S_contig51_13561_1, Ecto_sp6_S_contig16_4455_1, Ecto_sp6_S_contig28_8463_1, Ecto_sp6_S_contig48_12942_1, Ecto_sp6_S_contig41_11931_1, Ecto_sp6_S_contig14_3541_1, Ecto_sp6_S_contig42_12062_1, Ecto_sp6_S_contig40_11815_1, Ecto_sp6_S_contig123_2365_1, Ecto_sp6_S_contig61_14999_1, Ecto_sp6_S_contig14_3540_1, Ecto_sp6_S_contig115_1694_1, Ecto_sp6_S_contig22_6929_1, Ecto_sp6_S_contig13_2702_1, Ecto_sp6_S_contig12_2033_1, Ecto_sp6_S_contig33_9892_1, Ecto_sp6_S_contig33_9891_1, Ecto_sp6_S_contig85_17681_1, Ecto_sp6_S_contig7_16045_1, Ecto_sp6_S_contig46_12717_1, Ecto_sp6_S_contig9_18250_1, Ecto_sp6_S_contig21_6532_1, Ecto_sp6_S_contig39_11115_1, Ecto_sp6_S_contig263_8068_1, Ecto_sp6_S_contig3_8855_1, Ecto_sp6_S_contig20_6305_1, Ecto_sp6_S_contig88_17865_1, Ecto_sp6_S_contig20_6304_1, Ecto_sp6_S_contig88_17866_1, Ecto_sp6_S_contig83_17537_1, Ecto_sp6_S_contig143_3766_1, Ecto_sp6_S_contig50_13440_1, Ecto_sp6_S_contig14_3559_1